2702.176 (emmamglass/bacterialvaginosis_interactions): Ubiquinone and other terpenoid-quinone biosynthesis
Organism: Gardnerella vaginalis
7 reactions and 4 genes.
The model file names no subsystems; reactions are grouped by the subsystem or pathway that their identifiers have in BiGG, VMH, KEGG or MetaCyc, so a group may be only a fragment of its pathway.
The model names genes by KEGG entries, such as mbar:MSBR2_2594. These are probably homologs, not this organism's own genes.

- 2-Polyprenyl-6-methoxy-1,4-benzoquinone + S-Adenosyl-L-methionine <=> 2-Polyprenyl-3-methyl-6-methoxy-1,4-benzoquinone + S-Adenosyl-homocysteine + H+ in the cytosol. R08774 (EC 2.1.1.201), encoded by mbar:MSBR2_2594.
- 2dmmq7 + S-Adenosyl-L-methionine <=> mql7 + S-Adenosyl-homocysteine + H+ in the cytosol. S-Adenosyl-L-Methione:Demethylmenaquinone Methyltransferase (EC 2.1.1.163), encoded by mbar:MSBR2_2594.
- Demethylmenaquinol + S-Adenosyl-L-methionine <=> Menaquinol + S-Adenosyl-homocysteine + H+ in the cytosol. S-adenosyl-L-methione:demethylmenaquinol methyltransferase (EC 2.1.1.163), encoded by mbar:MSBR2_2594.
- 2-Octaprenyl-6-methoxy-1,4-benzoquinone + S-Adenosyl-L-methionine => 2-Octaprenyl-3-methyl-6-methoxy-1,4-benzoquinone + S-Adenosyl-homocysteine + H+ in the cytosol. rxn03397_c (EC 2.1.1.201), encoded by mbar:MSBR2_2594.
- L-Tyrosine + 2-Oxoglutarate <=> p-hydroxyphenylpyruvate + L-Glutamate in the cytosol. Tyrosine Transaminase (EC 2.6.1.1, 2.6.1.5, 2.6.1.57), encoded by gvh:HMPREF9231_1230 or gvh:HMPREF9231_0222.
- 1-4-Dihydroxy-2-naphthoate + Phytyl diphosphate => Demethylphylloquinone + CO2 + PPi + 2 H+ in the cytosol. rxn04673 (EC 2.5.1.-), encoded by gvh:HMPREF9231_0993.
- Demethylphylloquinone + S-Adenosyl-L-methionine => Vitamin K1 + S-Adenosyl-homocysteine + H+ in the cytosol. rxn04674 (EC 2.1.1.163), encoded by mbar:MSBR2_2594.